Glutamate metabolism in Streptococcus agalactiae 2603V R
Subsystem of AGORA2 Streptococcus agalactiae 2603V R, a genome-scale metabolic model of Streptococcus agalactiae 2603V R, version 2.01. It holds 6 reactions and 6 genes.

1. glutamate racemase (GLUR), EC 5.1.1.3
   D-Glutamate <=> L-glutamate  (cytosol)
   Genes: 208435.3.1610.peg

2. L-Alanine Transaminase (ALATA_L), EC 2.6.1.2
   2-Oxoglutarate + L-alanine <=> L-glutamate + Pyruvate  (cytosol)
   Genes: 208435.3.1685.peg

3. ATP:L-glutamate 1-phosphotransferase (G1PT)
   ATP + L-glutamate + H+ <=> ADP + L-Glutamyl 1-phosphate  (cytosol)
   Genes: NP_688756.1 or SAG1766

4. Glutamine Synthetase (GLNS), EC 6.3.1.2
   ATP + L-glutamate + Ammonium => ADP + L-glutamine + H+ + phosphate  (cytosol)
   Genes: 208435.3.1769_18.peg

5. glutamate dehydrogenase (NADP) (GLUDy), EC 1.4.1.4
   L-glutamate + H2O + NADP+ <=> 2-Oxoglutarate + H+ + NADPH + Ammonium  (cytosol)
   Genes: 208435.3.1343_8.peg

6. 1-pyrroline-5-carboxylate dehydrogenase (P5CD), EC 1.5.1.12
   1-Pyrroline-5-carboxylate + 2 H2O + NAD+ => L-glutamate + H+ + NADH  (cytosol)